# Pinene, camphor and geraniol degradation - Acinetobacter baumannii MDR-ZJ06
KEGG pathway abz00907
Organism: Acinetobacter baumannii MDR-ZJ06 (Prokaryotes > Bacteria > other Gammaproteobacteria > Acinetobacter)
Projected from a reference pathway through KEGG orthologs, so not all of it need apply to this organism.
Class: Metabolism > Metabolism of terpenoids and polyketides

Reactions:
- Geraniol => Geranial. Geraniol + NADP+ <=> Geranial + NADPH + H+ (R03581, EC 1.1.1.183). Catalysed by alcohol/geraniol dehydrogenase (NADP+): ABZJ_03825.
- Geranoyl-CoA => 3-(4-Methylpent-3-en-1-yl)pent-2-enedioyl-CoA. ATP + Geranoyl-CoA + HCO3- <=> ADP + Orthophosphate + 3-(4-Methylpent-3-en-1-yl)pent-2-enedioyl-CoA (R03494, EC 6.4.1.5). Catalysed by geranyl-CoA carboxylase alpha subunit: ABZJ_03388; geranyl-CoA carboxylase beta subunit: ABZJ_03391.
- 3-(4-Methylpent-3-en-1-yl)pent-2-enedioyl-CoA => 3-Hydroxy-3-(4-methylpent-3-en-1-yl)glutaryl-CoA. 3-Hydroxy-3-(4-methylpent-3-en-1-yl)glutaryl-CoA <=> 3-(4-Methylpent-3-en-1-yl)pent-2-enedioyl-CoA + H2O (R03493, EC 4.2.1.57). Catalysed by isohexenylglutaconyl-CoA hydratase: ABZJ_03389.
- 3-Hydroxy-3-(4-methylpent-3-en-1-yl)glutaryl-CoA => 7-Methyl-3-oxo-6-octenoyl-CoA. 3-Hydroxy-3-(4-methylpent-3-en-1-yl)glutaryl-CoA <=> 7-Methyl-3-oxo-6-octenoyl-CoA + Acetate (R08090, EC 4.1.3.4). Catalysed by hydroxymethylglutaryl-CoA lyase: ABZJ_01567.
- 7-Methyl-3-oxo-6-octenoyl-CoA => 5-Methylhex-4-enoyl-CoA. 7-Methyl-3-oxo-6-octenoyl-CoA + CoA <=> 5-Methylhex-4-enoyl-CoA + Acetyl-CoA (R08091, EC 2.3.1.16). Catalysed by acetyl-CoA acyltransferase: fadA (ABZJ_00348).
- (2E)-5-Methylhexa-2,4-dienoyl-CoA => 3-Hydroxy-5-methylhex-4-enoyl-CoA. (2E)-5-Methylhexa-2,4-dienoyl-CoA + H2O <=> 3-Hydroxy-5-methylhex-4-enoyl-CoA (R08093, EC 4.2.1.17). Catalysed by enoyl-CoA hydratase: ABZJ_01503, ABZJ_00135, ABZJ_01555; 3-hydroxyacyl-CoA dehydrogenase / enoyl-CoA hydratase / 3-hydroxybutyryl-CoA epimerase: ABZJ_03286; 3-hydroxyacyl-CoA dehydrogenase / enoyl-CoA hydratase / 3-hydroxybutyryl-CoA epimerase / enoyl-CoA isomerase: fadB (ABZJ_00349).
- 3-Hydroxy-5-methylhex-4-enoyl-CoA => 5-Methyl-3-oxo-4-hexenoyl-CoA. 3-Hydroxy-5-methylhex-4-enoyl-CoA + NAD+ <=> 5-Methyl-3-oxo-4-hexenoyl-CoA + NADH + H+ (R08094, EC 1.1.1.35). Catalysed by 3-hydroxyacyl-CoA dehydrogenase / enoyl-CoA hydratase / 3-hydroxybutyryl-CoA epimerase: ABZJ_03286; 3-hydroxyacyl-CoA dehydrogenase / enoyl-CoA hydratase / 3-hydroxybutyryl-CoA epimerase / enoyl-CoA isomerase: fadB.
- 5-Methyl-3-oxo-4-hexenoyl-CoA => 3-Methylcrotonyl-CoA. 5-Methyl-3-oxo-4-hexenoyl-CoA + CoA <=> 3-Methylcrotonyl-CoA + Acetyl-CoA (R08095, EC 2.3.1.16). Catalysed by acetyl-CoA acyltransferase: fadA.
- cis-2-Methyl-5-isopropylhexa-2,5-dienoyl-CoA => 3-Hydroxy-2,6-dimethyl-5-methylene-heptanoyl-CoA. cis-2-Methyl-5-isopropylhexa-2,5-dienoyl-CoA + H2O <=> 3-Hydroxy-2,6-dimethyl-5-methylene-heptanoyl-CoA (R06411, EC 4.2.1.17). Catalysed by enoyl-CoA hydratase: ABZJ_01503, ABZJ_00135, ABZJ_01555; 3-hydroxyacyl-CoA dehydrogenase / enoyl-CoA hydratase / 3-hydroxybutyryl-CoA epimerase: ABZJ_03286; 3-hydroxyacyl-CoA dehydrogenase / enoyl-CoA hydratase / 3-hydroxybutyryl-CoA epimerase / enoyl-CoA isomerase: fadB.
- trans-2-Methyl-5-isopropylhexa-2,5-dienoyl-CoA => 3-Hydroxy-2,6-dimethyl-5-methylene-heptanoyl-CoA. trans-2-Methyl-5-isopropylhexa-2,5-dienoyl-CoA + H2O <=> 3-Hydroxy-2,6-dimethyl-5-methylene-heptanoyl-CoA (R06412, EC 4.2.1.17). Catalysed by enoyl-CoA hydratase: ABZJ_01503, ABZJ_00135, ABZJ_01555; 3-hydroxyacyl-CoA dehydrogenase / enoyl-CoA hydratase / 3-hydroxybutyryl-CoA epimerase: ABZJ_03286; 3-hydroxyacyl-CoA dehydrogenase / enoyl-CoA hydratase / 3-hydroxybutyryl-CoA epimerase / enoyl-CoA isomerase: fadB.
- Nerol => cis-Citral. Nerol + NADP+ <=> cis-Citral + NADPH + H+ (R08083, EC 1.1.1.183). Catalysed by alcohol/geraniol dehydrogenase (NADP+): ABZJ_03825.
- Links (R)-(+)-Citronellal and Citronellate. (R)-(+)-Citronellal + NAD+ + H2O <=> Citronellate + NADH + H+ (R08087, EC 1.2.1.-). Catalysed by citronellol/citronellal dehydrogenase: ABZJ_03392.
- Citronellate => Citronellyl-CoA. Citronellate + CoA + ATP <=> Citronellyl-CoA + AMP + Diphosphate (R08088, EC 6.2.1.-). Catalysed by citronellyl-CoA synthetase: ABZJ_00437.
- Citronellyl-CoA => Geranoyl-CoA. Citronellyl-CoA + Acceptor <=> Geranoyl-CoA + Reduced acceptor (R08089, EC 1.3.99.-). Catalysed by citronellyl-CoA dehydrogenase: ABZJ_03390.
- Links (S)-(-)-Citronellal and Citronellate. (S)-(-)-Citronellal + NAD+ + H2O <=> Citronellate + NADH + H+ (R08096, EC 1.2.1.-). Catalysed by citronellol/citronellal dehydrogenase: ABZJ_03392.
- Links beta-Citronellol and (R)-(+)-Citronellal. beta-Citronellol + NAD+ <=> (R)-(+)-Citronellal + NADH + H+ (R10125, EC 1.1.1.-). Catalysed by citronellol/citronellal dehydrogenase: ABZJ_03392.
- Links (-)-Citronellol and (S)-(-)-Citronellal. (-)-Citronellol + NAD+ <=> (S)-(-)-Citronellal + NADH + H+ (R10126, EC 1.1.1.-). Catalysed by citronellol/citronellal dehydrogenase: ABZJ_03392.
